One subsystem of AGORA 1.03 Bacteroides sp. 1_1_6, a genome-scale metabolic model of Bacteroides sp. 1_1_6: 19 reactions and 27 genes.

- ATP + 2-deoxy-D-ribose => 2-deoxy-D-ribose 5-phosphate(2-) + ADP + H+ in the cytosol. Deoxyribokinase (EC 2.7.1.15), encoded by (469586.3.peg.1536 and 469586.3.peg.1537) or 469586.3.peg.1541 or 469586.3.peg.3369.
- 2-deoxy-D-ribose 5-phosphate(2-) <=> acetaldehyde + Glyceraldehyde 3-phosphate in the cytosol. 2-Deoxy-D-ribose-5-phosphate acetaldehyde-lyase, encoded by 469586.3.peg.1831 or 469586.3.peg.1982.
- 2-Dehydro-3-deoxy-D-gluconate 6-phosphate <=> Glyceraldehyde 3-phosphate + pyruvate in the cytosol. 2-dehydro-3-deoxy-D-gluconate-6-phosphate, encoded by 469586.3.peg.1063.
- Glyceraldehyde 3-phosphate + Sedoheptulose 7-phosphate <=> D-Erythrose 4-phosphate + D-Fructose 6-phosphate in the cytosol. Transaldolase (EC 2.2.1.2), encoded by 469586.3.peg.4111.
- Sedoheptulose 1,7-bisphosphate <=> Dihydroxyacetone phosphate + D-Erythrose 4-phosphate in the cytosol. Sedoheptulose 1,7-bisphosphate D-glyceraldehyde-3-phosphate-lyase (EC 4.1.2, 4.1.2.13), encoded by 469586.3.peg.1504 or 469586.3.peg.4113 or 469586.3.peg.4148.
- D-Erythrose 4-phosphate + D-xylulose 5-phosphate(2-) <=> D-Fructose 6-phosphate + Glyceraldehyde 3-phosphate in the cytosol. Transketolase (EC 2.2.1.1), encoded by (469586.3.peg.5006 and 469586.3.peg.5007) or 469586.3.peg.845.
- alpha-D-Ribose 5-phosphate + D-xylulose 5-phosphate(2-) <=> Glyceraldehyde 3-phosphate + Sedoheptulose 7-phosphate in the cytosol. Transketolase (EC 2.2.1.1), encoded by (469586.3.peg.5006 and 469586.3.peg.5007) or 469586.3.peg.845.
- ATP + Sedoheptulose 7-phosphate => ADP + H+ + Sedoheptulose 1,7-bisphosphate in the cytosol. ATPSedoheptulose 7-phosphate 1-phosphotransferase (EC 2.7.1, 2.7.1.11), encoded by 469586.3.peg.1499 or 469586.3.peg.1736 or 469586.3.peg.3298.
- beta-D-glucose 6-phosphate + NADP+ <=> 6-phospho-D-glucono-1,5-lactone + H+ + NADPH in the cytosol. beta-D-Glucose-6-phosphateNADP+ 1-oxoreductase (EC 1.1.1.363, 1.1.1.49), encoded by 469586.3.peg.188.
- D-Glucose 6-phosphate + NADP+ <=> 6-phospho-D-glucono-1,5-lactone + H+ + NADPH in the cytosol. Glucose 6-Phosphate Dehydrogenase (EC 1.1.1.363, 1.1.1.49), encoded by 469586.3.peg.188.
- 6-phospho-D-glucono-1,5-lactone + H2O => 6-Phospho-D-gluconate + H+ in the cytosol. 6-Phosphogluconolactonase (EC 3.1.1.31), encoded by 469586.3.peg.189.
- 6-Phospho-D-gluconate + NADP+ => CO2 + NADPH + D-ribulose 5-phosphate(2-) in the cytosol. Phosphogluconate Dehydrogenase (EC 1.1.1.351, 1.1.1.44), encoded by 469586.3.peg.186.
- D-ribulose 5-phosphate(2-) <=> D-xylulose 5-phosphate(2-) in the cytosol. Ribulose 5-Phosphate 3-Epimerase (EC 5.1.3.1), encoded by 469586.3.peg.2479.
- alpha-D-Ribose 5-phosphate <=> D-ribulose 5-phosphate(2-) in the cytosol. Ribose-5-Phosphate Isomerase (EC 5.3.1.6), encoded by 469586.3.peg.3177 or 469586.3.peg.844.
- ATP + D-ribose => ADP + H+ + alpha-D-Ribose 5-phosphate in the cytosol. Ribokinase (EC 2.7.1.15), encoded by (469586.3.peg.1536 and 469586.3.peg.1537) or 469586.3.peg.1541 or 469586.3.peg.3369.
- ATP + alpha-D-Ribose 5-phosphate <=> AMP + H+ + 5-Phospho-alpha-D-ribose 1-diphosphate in the cytosol. Phosphoribosylpyrophosphate Synthetase (EC 2.7.6.1), encoded by 469586.3.peg.719.
- ATP + D-ribulose => ADP + H+ + D-ribulose 5-phosphate(2-) in the cytosol. D-Ribulokinase, encoded by 469586.3.peg.1012.
- ATP + L-Ribulose => ADP + H+ + L-Ribulose 5-phosphate in the cytosol. L-ribulokinase (L-ribulose) (EC 2.7.1.16), encoded by 469586.3.peg.1012.
- ATP + D-xylulose => ADP + H+ + D-xylulose 5-phosphate(2-) in the cytosol. Xylulokinase (EC 2.7.1.17), encoded by 469586.3.peg.1984 or 469586.3.peg.673.

Genes: 469586.3.peg.1536, 469586.3.peg.1537, 469586.3.peg.1541, 469586.3.peg.3369, 469586.3.peg.1831, 469586.3.peg.1982, 469586.3.peg.1063, 469586.3.peg.1504, 469586.3.peg.4113, 469586.3.peg.4148, 469586.3.peg.188, 469586.3.peg.186, 469586.3.peg.1499, 469586.3.peg.1736, 469586.3.peg.3298, 469586.3.peg.189, 469586.3.peg.719, 469586.3.peg.1012, 469586.3.peg.2479, 469586.3.peg.3177, 469586.3.peg.844, 469586.3.peg.4111, 469586.3.peg.5006, 469586.3.peg.5007, 469586.3.peg.845, 469586.3.peg.1984, 469586.3.peg.673

Subsystem: Pentose phosphate pathway